Cardiolipin Biosynthesis CL(i-13:0/17:0/i-21:0/i-21:0) (SMP0237369)

Organism: Homo sapiens
Category: Metabolite Pathway / Metabolic

Summary
Cardiolipin (CL) is an important component of the inner mitochondrial membrane where it constitutes about 20% of the total lipid composition. It is essential for the optimal function of numerous enzymes that are involved in mitochondrial energy metabolism (Wikipedia). Cardiolipin biosynthesis occurs mainly in the mitochondria, but there also exists an alternative synthesis route for CDP-diacylglycerol that takes place in the endoplasmic reticulum. This second route may supplement this pathway. All membrane-localized enzymes are coloured dark green in the image. First, dihydroxyacetone phosphate (or glycerone phosphate) from glycolysis is used by the cytosolic enzyme glycerol-3-phosphate dehydrogenase [NAD(+)] to synthesize sn-glycerol 3-phosphate. Second, the mitochondrial outer membrane enzyme glycerol-3-phosphate acyltransferase esterifies an acyl-group to the sn-1 position of sn-glycerol 3-phosphate to form 1-acyl-sn-glycerol 3-phosphate (lysophosphatidic acid or LPA). Third, the enzyme 1-acyl-sn-glycerol-3-phosphate acyltransferase converts LPA into phosphatidic acid (PA or 1,2-diacyl-sn-glycerol 3-phosphate) by esterifying an acyl-group to the sn-2 position of the glycerol backbone. PA is then transferred to the inner mitochondrial membrane to continue cardiolipin synthesis. Fourth, magnesium-dependent phosphatidate cytidylyltransferase catalyzes the conversion of PA into CDP-diacylglycerol. Fifth, CDP-diacylglycerol--glycerol-3-phosphate 3-phosphatidyltransferase synthesizes phosphatidylglycerophosphate (PGP). Sixth, phosphatidylglycerophosphatase and protein-tyrosine phosphatase dephosphorylates PGP to form phosphatidylglycerol (PG). Last, cardiolipin synthase catalyzes the synthesis of cardiolipin by transferring a phosphatidyl group from a second CDP-diacylglycerol to PG. It requires a divalent metal cation cofactor.

Reactions among these elements
1. Dihydroxyacetone phosphate + NADH => Glycerol 3-phosphate + NAD; catalysed by Glycerol-3-phosphate dehydrogenase [NAD(+)], cytoplasmic (GPD1)
2. Isotridecanoyl-CoA + Glycerol 3-phosphate => Coenzyme A + LysoPA(i-13:0/0:0); catalysed by Glycerol-3-phosphate acyltransferase (GPAM)

Proteins
Glycerol-3-phosphate dehydrogenase [NAD(+)], cytoplasmic (GPD1, P21695); 1-Acyl-sn-glycerol-3-phosphate acyltransferase epsilon (AGPAT5, Q9NUQ2); Phosphatidate cytidylyltransferase 2 (CDS2, O95674); CDP-diacylglycerol--glycerol-3-phosphate 3-phosphatidyltransferase, mitochondrial (PGS1, Q32NB8); Phosphatidylglycerophosphatase and protein-tyrosine phosphatase 1 (PTPMT1, Q8WUK0); Cardiolipin synthase (CRLS1, Q9UJA2); Glycerol-3-phosphate acyltransferase

Genes in the diagram
GPAM

Metabolites
CDP-DG(i-21:0/i-21:0); Coenzyme A; Cytidine monophosphate; Cytidine triphosphate; Dihydroxyacetone phosphate; Glycerol 3-phosphate; Heptadecanoyl-CoA; Hydrogen Ion; Isotridecanoyl-CoA; LysoPA(i-13:0/0:0); NAD; NADH; PG(16:0/16:0); Phosphate; Pyrophosphate; Water

References
PMID 16678169, PMID 21173190, PMID 22409430, PMID 16460752, PMID 24549054, PMID 7772607, PMID 14702039, PMID 17974005